Folate metabolism in an organism or community that the file does not name
Subsystem of Aliivibrio_sp_A24_bc68_testmultiplegenomes (TheMEMOLab/SalmonMicrobialGenomeAtlas_SMGA), a genome-scale metabolic model of an organism or community that the file does not name. It holds 23 reactions and 19 genes.

- chorismate + L-glutamine → 4-amino-4-deoxychorismate + L-glutamate in the cytosol. 4-amino-4-deoxychorismate synthase (EC 2.6.1.85), encoded by Aliivibrio_sp._A24_bc68__testmultiplegenomes.RAST.CDS.333 or Aliivibrio_sp._A24_bc68__testmultiplegenomes.RAST.CDS.1626.
- 4-amino-4-deoxychorismate → 4-Aminobenzoate + proton + Pyruvate in the cytosol. 4-aminobenzoate synthase (EC 4.1.3.38), encoded by Aliivibrio_sp._A24_bc68__testmultiplegenomes.RAST.CDS.876.
- 2-Amino-4-hydroxy-6-hydroxymethyl-7,8-dihydropteridine + 4-Aminobenzoate → Dihydropteroate + Water in the cytosol. dihydropteroate synthase, encoded by Aliivibrio_sp._A24_bc68__testmultiplegenomes.RAST.CDS.2373 or (Aliivibrio_sp._A24_bc68__testmultiplegenomes.RAST.CDS.372 or Aliivibrio_sp._A24_bc68__testmultiplegenomes.RAST.CDS.448).
- ATP + Dihydropteroate + L-glutamate → ADP + 7,8-Dihydrofolate + proton + hydrogenphosphate in the cytosol. dihydrofolate synthase (EC 6.3.2.12, 6.3.2.17), encoded by Aliivibrio_sp._A24_bc68__testmultiplegenomes.RAST.CDS.929 and Aliivibrio_sp._A24_bc68__testmultiplegenomes.RAST.CDS.929.
- 7,8-Dihydrofolate + Nicotinamide adenine dinucleotide phosphate ⇌ Folate + Nicotinamide adenine dinucleotide phosphate - reduced in the cytosol. dihydrofolate reductase, encoded by Aliivibrio_sp._A24_bc68__testmultiplegenomes.RAST.CDS.2596.
- 7,8-Dihydrofolate + proton + Nicotinamide adenine dinucleotide phosphate - reduced ⇌ Nicotinamide adenine dinucleotide phosphate + 5,6,7,8-Tetrahydrofolate in the cytosol. Dihydrofolate Reductase (EC 1.5.1.3), encoded by Aliivibrio_sp._A24_bc68__testmultiplegenomes.RAST.CDS.2596.
- ATP + Formate + 5,6,7,8-Tetrahydrofolate → 10-Formyltetrahydrofolate + ADP + hydrogenphosphate in the cytosol. Formate-Tetrahydrofolate Ligase, encoded by Aliivibrio_sp._A24_bc68__testmultiplegenomes.RAST.CDS.815.
- 10-Formyltetrahydrofolate + ATP + 4 L-glutamate → 10-formyltetrahydrofolate-[Glu](5) + ADP + 3 Water + proton + hydrogenphosphate in the cytosol. Folylpolyglutamate Synthetase (10Fthf), encoded by Aliivibrio_sp._A24_bc68__testmultiplegenomes.RAST.CDS.929 and Aliivibrio_sp._A24_bc68__testmultiplegenomes.RAST.CDS.929.
- 10-Formyltetrahydrofolate + Water → Formate + proton + 5,6,7,8-Tetrahydrofolate in the cytosol. formyltetrahydrofolate deformylase (EC 3.5.1.10), encoded by Aliivibrio_sp._A24_bc68__testmultiplegenomes.RAST.CDS.907.
- N2-Formyl-N1-(5-phospho-D-ribosyl)glycinamide + 2 proton + 5,6,7,8-Tetrahydrofolate ⇌ N1-(5-Phospho-D-ribosyl)glycinamide + Water + 5,10-Methenyltetrahydrofolate in the cytosol. rxn03005, encoded by Aliivibrio_sp._A24_bc68__testmultiplegenomes.RAST.CDS.679.
- 5-formyltetrahydrofolate(2-) + proton ⇌ Water + 5,10-Methenyltetrahydrofolate in the cytosol. aminomethyltransferase, encoded by Aliivibrio_sp._A24_bc68__testmultiplegenomes.RAST.CDS.2148.
- Water + 5,10-Methenyltetrahydrofolate ⇌ 10-Formyltetrahydrofolate + proton in the cytosol. Methenyltetrahydrofolate Cyclohydrolase (EC 1.5.1.15, 3.5.4.9), encoded by Aliivibrio_sp._A24_bc68__testmultiplegenomes.RAST.CDS.842.
- 5,10-Methylenetetrahydrofolate + Nicotinamide adenine dinucleotide phosphate ⇌ 5,10-Methenyltetrahydrofolate + Nicotinamide adenine dinucleotide phosphate - reduced in the cytosol. Methylenetetrahydrofolate Dehydrogenase (NADP) (EC 1.5.1.5), encoded by Aliivibrio_sp._A24_bc68__testmultiplegenomes.RAST.CDS.842.
- 2-Amino-4-hydroxy-6-hydroxymethyl-7,8-dihydropteridine diphosphate + 4-Aminobenzoate → Dihydropteroate + Diphosphate in the cytosol. dihydropteroate synthase (EC 2.5.1.15), encoded by Aliivibrio_sp._A24_bc68__testmultiplegenomes.RAST.CDS.2373 or (Aliivibrio_sp._A24_bc68__testmultiplegenomes.RAST.CDS.448 or Aliivibrio_sp._A24_bc68__testmultiplegenomes.RAST.CDS.372).
- 7,8-dihydroneopterin 3-triphosphate(4-) + 3 Water → Dihydroneopterin + 2 proton + 3 hydrogenphosphate in the cytosol. alkaline phosphatase (Dihydroneopterin) (EC 3.1.3.1), encoded by Aliivibrio_sp._A24_bc68__testmultiplegenomes.RAST.CDS.1320.
- Dihydroneopterin → 2-Amino-4-hydroxy-6-hydroxymethyl-7,8-dihydropteridine + glycolaldehyde in the cytosol. dihydroneopterin aldolase, encoded by Aliivibrio_sp._A24_bc68__testmultiplegenomes.RAST.CDS.371.
- 2-Amino-4-hydroxy-6-hydroxymethyl-7,8-dihydropteridine + ATP → 2-Amino-4-hydroxy-6-hydroxymethyl-7,8-dihydropteridine diphosphate + AMP + proton in the cytosol. 2-amino-4-hydroxy-6-hydroxymethyldihydropteridine diphosphokinase, encoded by Aliivibrio_sp._A24_bc68__testmultiplegenomes.RAST.CDS.448 or Aliivibrio_sp._A24_bc68__testmultiplegenomes.RAST.CDS.372.
- 5-formyltetrahydrofolate(2-) + ATP → ADP + 5,10-Methenyltetrahydrofolate + hydrogenphosphate in the cytosol. 5-Formethyltetrahydrofolate Cyclo-Ligase (EC 6.3.3.2), encoded by Aliivibrio_sp._A24_bc68__testmultiplegenomes.RAST.CDS.512.
- 5-Methyltetrahydrofolate + Nicotinamide adenine dinucleotide phosphate ⇌ 2 proton + 5,10-Methylenetetrahydrofolate + Nicotinamide adenine dinucleotide phosphate - reduced in the cytosol. methylenetetrahydrofolate reductase NADPH2, encoded by Aliivibrio_sp._A24_bc68__testmultiplegenomes.RAST.CDS.309.
- GTP + Water → Formamidopyrimidine nucleoside triphosphate in the cytosol. GTP 7, 8-8, 9-Dihydrolase (EC 3.5.4.16), encoded by Aliivibrio_sp._A24_bc68__testmultiplegenomes.RAST.CDS.1017.
- Formamidopyrimidine nucleoside triphosphate + Water → 2,5-Diaminopyrimidine nucleoside triphosphate + Formate + proton in the cytosol. Formamidopyrimidine Nucleoside Triphosphate 7, 8-8, 9-Dihydrolase (EC 3.5.4.16), encoded by Aliivibrio_sp._A24_bc68__testmultiplegenomes.RAST.CDS.1017.
- 2,5-Diaminopyrimidine nucleoside triphosphate → 2,5-Diamino-6-(5-triphosphoryl-3,4-trihydroxy-2-oxopentyl)- amino-4-oxopyrimidine in the cytosol. GTP 7, 8-8, 9-Dihydrolase (EC 3.5.4.16), encoded by Aliivibrio_sp._A24_bc68__testmultiplegenomes.RAST.CDS.1017.
- 7,8-dihydroneopterin 3-triphosphate(4-) + Water → 2,5-Diamino-6-(5-triphosphoryl-3,4-trihydroxy-2-oxopentyl)- amino-4-oxopyrimidine in the cytosol. 2-Amino-4-Hydroxy-6- (Erythro-1, 2, 3-Trihydroxypropyl) Dihydropteridine Triphosphate 7, 8-8, 9-Dihydrolase (EC 3.5.4.16), encoded by Aliivibrio_sp._A24_bc68__testmultiplegenomes.RAST.CDS.2025 or Aliivibrio_sp._A24_bc68__testmultiplegenomes.RAST.CDS.1017.

Genes: Aliivibrio_sp._A24_bc68__testmultiplegenomes.RAST.CDS.876, Aliivibrio_sp._A24_bc68__testmultiplegenomes.RAST.CDS.333, Aliivibrio_sp._A24_bc68__testmultiplegenomes.RAST.CDS.1626, Aliivibrio_sp._A24_bc68__testmultiplegenomes.RAST.CDS.1320, Aliivibrio_sp._A24_bc68__testmultiplegenomes.RAST.CDS.2596, Aliivibrio_sp._A24_bc68__testmultiplegenomes.RAST.CDS.929, Aliivibrio_sp._A24_bc68__testmultiplegenomes.RAST.CDS.371, Aliivibrio_sp._A24_bc68__testmultiplegenomes.RAST.CDS.2373, Aliivibrio_sp._A24_bc68__testmultiplegenomes.RAST.CDS.372, Aliivibrio_sp._A24_bc68__testmultiplegenomes.RAST.CDS.448, Aliivibrio_sp._A24_bc68__testmultiplegenomes.RAST.CDS.2148, Aliivibrio_sp._A24_bc68__testmultiplegenomes.RAST.CDS.512, Aliivibrio_sp._A24_bc68__testmultiplegenomes.RAST.CDS.907, Aliivibrio_sp._A24_bc68__testmultiplegenomes.RAST.CDS.815, Aliivibrio_sp._A24_bc68__testmultiplegenomes.RAST.CDS.309, Aliivibrio_sp._A24_bc68__testmultiplegenomes.RAST.CDS.842, Aliivibrio_sp._A24_bc68__testmultiplegenomes.RAST.CDS.679, Aliivibrio_sp._A24_bc68__testmultiplegenomes.RAST.CDS.1017, Aliivibrio_sp._A24_bc68__testmultiplegenomes.RAST.CDS.2025